SRR22360818_bin.14 (ParkinsonLab/Chicken_microbiome): ammonia assimilation cycle III
Organism: an organism or community that the file does not name
3 reactions and 1 gene.
The model file names no subsystems; reactions are grouped by the subsystem or pathway that their identifiers have in BiGG, VMH, KEGG or MetaCyc, so a group may be only a fragment of its pathway.

1. L-Glutamate:ammonia ligase (ADP-forming), EC 6.3.1.2
   NH3 + ATP + L-Glutamate => H+ + ADP + Phosphate + L-Glutamine  (cytosol)
   Genes: k141_29521_1158_1

2. glutamine synthetase, putative, EC 6.3.1.2
   NH3 + ATP + Undecaprenyl-diphospho-N-acetylmuramoyl-(N-acetylglucosamine)-L-alanyl-D-glutamyl-L-lysyl-D-alanyl-D-alanine => H+ + ADP + Phosphate + Undecaprenyl-diphospho-N-acetylmuramoyl-(N-acetylglucosamine)-L-alanyl-D-glutaminyl-L-lysyl-D-alanyl-D-alanine  (cytosol)
   Genes: k141_29521_1158_1

3. glutamine synthetase, putative, EC 6.3.1.2
   NH3 + ATP + Undecaprenyl-diphospho-N-acetylmuramoyl--N-acetylglucosamine-L-ala-D-glu-meso-2-6-diaminopimeloyl-D-ala-D-ala => H+ + ADP + Phosphate + Undecaprenyl-diphospho-N-acetylmuramoyl-(N-acetylglucosamine)-L-alanyl-D-glutaminyl-meso-2,6-diaminopimeloyl-D-alanyl-D-alanine  (cytosol)
   Genes: k141_29521_1158_1